Fatty acid biosynthesis in Escherichia coli O104 H4 str 11 4632 C2
Subsystem of AGORA2 Escherichia coli O104 H4 str 11 4632 C2, a genome-scale metabolic model of Escherichia coli O104 H4 str 11 4632 C2, version 2.01. It holds 3 reactions and 2 genes.

- 3-Hydroxy-OPC4-CoA + NAD+ <-> 3-Oxo-OPC4-CoA + H+ + NADH in the cytosol. 3-Hydroxy-OPC4-CoA :NAD+ Oxidoreductase, encoded by EULG_RS03960 or EULG_RS20160.
- 3-Hydroxy-OPC6-CoA + NAD+ <-> 3-Oxo-OPC6-CoA + H+ + NADH in the cytosol. 3-Hydroxy-OPC6-CoA:NAD+ Oxidoreductase, encoded by EULG_RS03960 or EULG_RS20160.
- 3-Hydroxy-OPC8-CoA + NAD+ <-> 3-Oxo-OPC8-CoA + H+ + NADH in the cytosol. 3-Hydroxy-OPC8-CoA:NAD+ Oxidoreductase, encoded by EULG_RS20160 or EULG_RS03960.